Nucleotide metabolism - Aerococcus urinaeequi
KEGG pathway aui01232
Organism: Aerococcus urinaeequi (Prokaryotes > Bacteria > Bacilli > Aerococcus)
Genes are placed on KEGG's reference pathway by orthology. The organism may not use every step.
Class: Pathway map

## Deoxyribonucleotide biosynthesis, ADP/GDP/CDP/UDP => dATP/dGTP/dCTP/dUTP (module M00053, complete in this genome)
Step 1: ADP => dADP. dADP + Thioredoxin disulfide + H2O <=> Thioredoxin + ADP (R02017, EC 1.17.4.1). Catalysed by ribonucleoside-diphosphate reductase alpha chain: APT62_05750, APT62_09185; ribonucleoside-diphosphate reductase beta chain: APT62_05745, APT62_09180.
Step 2: dADP <=> dATP. ATP + dADP <=> ADP + dATP (R01137, EC 2.7.4.6). Catalysed by nucleoside-diphosphate kinase: APT62_06855.
Step 3: New starting compound: GDP => dGDP. dGDP + Thioredoxin disulfide + H2O <=> GDP + Thioredoxin (R02019, EC 1.17.4.1). Catalysed by ribonucleoside-diphosphate reductase alpha chain: APT62_05750, APT62_09185; ribonucleoside-diphosphate reductase beta chain: APT62_05745, APT62_09180.
Step 4: dGDP <=> dGTP. ATP + dGDP <=> ADP + dGTP (R01857, EC 2.7.4.6). Catalysed by nucleoside-diphosphate kinase: APT62_06855.
Step 5: New starting compound: CDP => dCDP. dCDP + Thioredoxin disulfide + H2O <=> Thioredoxin + CDP (R02024, EC 1.17.4.1). Catalysed by ribonucleoside-diphosphate reductase alpha chain: APT62_05750, APT62_09185; ribonucleoside-diphosphate reductase beta chain: APT62_05745, APT62_09180.
Step 6: dCDP <=> dCTP. ATP + dCDP <=> ADP + dCTP (R02326, EC 2.7.4.6). Catalysed by nucleoside-diphosphate kinase: APT62_06855.
Step 7: New starting compound: UDP <=> dUDP. dUDP + Thioredoxin disulfide + H2O <=> Thioredoxin + UDP (R02018, EC 1.17.4.1). Catalysed by ribonucleoside-diphosphate reductase alpha chain: APT62_05750, APT62_09185; ribonucleoside-diphosphate reductase beta chain: APT62_05745, APT62_09180.
Step 8: dUDP <=> dUTP. ATP + dUDP <=> ADP + dUTP (R02331, EC 2.7.4.6). Catalysed by nucleoside-diphosphate kinase: APT62_06855.

## Pyrimidine deoxyribonucleotide biosynthesis, UDP => dTTP (module M00938, complete in this genome)
Step 1: UDP <=> dUDP. Reaction R02018 (APT62_05750, APT62_09185, APT62_05745, APT62_09180), as in step 7 of module M00053.
Step 2: dUDP <=> dUTP. Reaction R02331 (APT62_06855), as in step 8 of module M00053.
Step 3: dUTP => dUMP. dUTP + H2O <=> dUMP + Diphosphate (R02100, EC 3.6.1.23). Catalysed by dUTP diphosphatase: APT62_09215.
Step 4: dUMP => dTMP. dUMP + 5,10-Methylenetetrahydrofolate <=> Dihydrofolate + dTMP (R02101, EC 2.1.1.45). Catalysed by thymidylate synthase: APT62_04700.
Step 5: dTMP => dTDP. ATP + dTMP <=> ADP + dTDP (R02094, EC 2.7.4.9). Catalysed by dTMP kinase: APT62_08860.
Step 6: dTDP <=> dTTP. ATP + dTDP <=> ADP + dTTP (R02093, EC 2.7.4.6). Catalysed by nucleoside-diphosphate kinase: APT62_06855.

## Guanine ribonucleotide biosynthesis, IMP => GDP,GTP (module M00050, complete in this genome)
Step 1: IMP => Xanthosine 5'-phosphate. IMP + NAD+ + H2O <=> Xanthosine 5'-phosphate + NADH + H+ (R01130, EC 1.1.1.205). Catalysed by IMP dehydrogenase: APT62_00205.
Step 2: Xanthosine 5'-phosphate => GMP. ATP + Xanthosine 5'-phosphate + Ammonia <=> AMP + Diphosphate + GMP (R01230, EC 6.3.5.2). Catalysed by GMP synthase (glutamine-hydrolysing): APT62_03960. Alternatively: ATP + Xanthosine 5'-phosphate + L-Glutamine + H2O <=> AMP + Diphosphate + GMP + L-Glutamate (R01231, EC 6.3.5.2). Catalysed by GMP synthase (glutamine-hydrolysing): APT62_03960.
Step 3: GMP <=> GDP. ATP + GMP <=> ADP + GDP (R00332, EC 2.7.4.8). Catalysed by guanylate kinase: APT62_02840.
Step 4: GDP <=> GTP. ATP + GDP <=> ADP + GTP (R00330, EC 2.7.4.6). Catalysed by nucleoside-diphosphate kinase: APT62_06855.

## Pyrimidine ribonucleotide biosynthesis, UMP => UDP/UTP,CDP/CTP (module M00052, complete in this genome)
Step 1: UMP <=> UDP. ATP + UMP <=> ADP + UDP (R00158, EC 2.7.4.22). Catalysed by uridylate kinase: pyrH (APT62_05545).
Step 2: UDP <=> UTP. ATP + UDP <=> ADP + UTP (R00156, EC 2.7.4.6). Catalysed by nucleoside-diphosphate kinase: APT62_06855.
Step 3: UTP => CTP. ATP + UTP + Ammonia <=> ADP + Orthophosphate + CTP (R00571, EC 6.3.4.2). Catalysed by CTP synthase: APT62_08710. Alternatively: ATP + UTP + L-Glutamine + H2O <=> ADP + Orthophosphate + CTP + L-Glutamate (R00573, EC 6.3.4.2). Catalysed by CTP synthase: APT62_08710.
Step 4: CTP <=> CDP. ATP + CDP <=> ADP + CTP (R00570, EC 2.7.4.6). Catalysed by nucleoside-diphosphate kinase: APT62_06855.

## Adenine ribonucleotide biosynthesis, IMP => ADP,ATP (module M00049, complete in this genome)
Step 1: IMP => N6-(1,2-Dicarboxyethyl)-AMP. GTP + IMP + L-Aspartate <=> GDP + Orthophosphate + N6-(1,2-Dicarboxyethyl)-AMP (R01135, EC 6.3.4.4). Catalysed by adenylosuccinate synthase: APT62_09495.
Step 2: N6-(1,2-Dicarboxyethyl)-AMP => AMP. N6-(1,2-Dicarboxyethyl)-AMP <=> Fumarate + AMP (R01083, EC 4.3.2.2). Catalysed by adenylosuccinate lyase: APT62_02475.
Step 3: AMP <=> ADP. ATP + AMP <=> 2 ADP (R00127, EC 2.7.4.3). Catalysed by adenylate kinase: APT62_08175.
Step 4: ADP <=> ATP. ATP + NDP <=> ADP + Nucleoside triphosphate (R00331, EC 2.7.4.6). Catalysed by nucleoside-diphosphate kinase: APT62_06855.

## Adenine ribonucleotide degradation, AMP => Urate (module M00958, partly present)
Step 1: AMP => IMP. Reaction R00181. No gene is listed for this step.
Step 2: IMP => Inosine. IMP + H2O <=> Inosine + Orthophosphate (R01126, EC 3.1.3.5). Catalysed by 2',3'-cyclic-nucleotide 2'-phosphodiesterase / 3'-nucleotidase / 5'-nucleotidase: APT62_01355.
Step 3: From the substrate of step 1: AMP => Adenosine. AMP + H2O <=> Adenosine + Orthophosphate (R00183, EC 3.1.3.5). Catalysed by 2',3'-cyclic-nucleotide 2'-phosphodiesterase / 3'-nucleotidase / 5'-nucleotidase: APT62_01355.
Step 4: Adenosine => Inosine. Adenosine + H2O <=> Inosine + Ammonia (R01560, EC 3.5.4.4). Catalysed by purine-nucleoside/S-methyl-5'-thioadenosine phosphorylase / adenosine deaminase: APT62_09240.
Step 5: Inosine <=> Hypoxanthine. Inosine + Orthophosphate <=> Hypoxanthine + alpha-D-Ribose 1-phosphate (R01863, EC 2.4.2.1). Catalysed by purine-nucleoside/S-methyl-5'-thioadenosine phosphorylase / adenosine deaminase: APT62_09240.
Step 6: Hypoxanthine => Xanthine. Reaction R01768 or R01769. No gene is listed for this step.
Step 7: Xanthine => Urate. Reaction R02103 or R02107. No gene is listed for this step.

## Guanine ribonucleotide degradation, GMP => Urate (module M00959, partly present)
Step 1: GMP => Guanosine. GMP + H2O <=> Guanosine + Orthophosphate (R01227, EC 3.1.3.5). Catalysed by 2',3'-cyclic-nucleotide 2'-phosphodiesterase / 3'-nucleotidase / 5'-nucleotidase: APT62_01355.
Step 2: Guanosine <=> Guanine. Guanosine + Orthophosphate <=> Guanine + alpha-D-Ribose 1-phosphate (R02147, EC 2.4.2.1). Catalysed by purine-nucleoside/S-methyl-5'-thioadenosine phosphorylase / adenosine deaminase: APT62_09240.
Step 3: Guanine => Xanthine. Guanine + H2O <=> Xanthine + Ammonia (R01676, EC 3.5.4.3). Catalysed by guanine deaminase: APT62_02850.
Step 4: Xanthine => Urate. Reaction R02103 or R02107. No gene is listed for this step.

## Further reactions
  Adenine <=> AMP. AMP + Diphosphate <=> Adenine + 5-Phospho-alpha-D-ribose 1-diphosphate (R00190, EC 2.4.2.7). Catalysed by adenine phosphoribosyltransferase: APT62_05045.
  Adenine => Hypoxanthine. Adenine + H2O <=> Hypoxanthine + Ammonia (R01244, EC 3.5.4.2). Catalysed by adenine deaminase: APT62_00115.
  Hypoxanthine => IMP. IMP + Diphosphate <=> Hypoxanthine + 5-Phospho-alpha-D-ribose 1-diphosphate (R01132, EC 2.4.2.8). Catalysed by hypoxanthine phosphoribosyltransferase: APT62_08360.
  GMP => IMP. IMP + Ammonia + NADP+ <=> GMP + NADPH + H+ (R01134, EC 1.7.1.7). Catalysed by GMP reductase: APT62_02335.
  dGMP => Deoxyguanosine. dGMP + H2O <=> Deoxyguanosine + Orthophosphate (R01968, EC 3.1.3.5). Catalysed by 2',3'-cyclic-nucleotide 2'-phosphodiesterase / 3'-nucleotidase / 5'-nucleotidase: APT62_01355.
  Guanine => GMP. GMP + Diphosphate <=> Guanine + 5-Phospho-alpha-D-ribose 1-diphosphate (R01229, EC 2.4.2.22, 2.4.2.8). Catalysed by hypoxanthine phosphoribosyltransferase: APT62_08360; xanthine phosphoribosyltransferase: APT62_09175.
  dGMP <=> dGDP. ATP + dGMP <=> ADP + dGDP (R02090, EC 2.7.4.8). Catalysed by guanylate kinase: APT62_02840.
  Cytosine => Uracil. Cytosine + H2O <=> Uracil + Ammonia (R00974, EC 3.5.4.1). Catalysed by cytosine/creatinine deaminase: APT62_05315.
  Uracil => UMP. UMP + Diphosphate <=> Uracil + 5-Phospho-alpha-D-ribose 1-diphosphate (R00966, EC 2.4.2.9). Catalysed by uracil phosphoribosyltransferase: APT62_04610; pyrimidine operon attenuation protein / uracil phosphoribosyltransferase: APT62_05160.
  UMP => Uridine. UMP + H2O <=> Uridine + Orthophosphate (R00963, EC 3.1.3.5). Catalysed by 2',3'-cyclic-nucleotide 2'-phosphodiesterase / 3'-nucleotidase / 5'-nucleotidase: APT62_01355.
  Uridine => UMP. ATP + Uridine <=> ADP + UMP (R00964, EC 2.7.1.48). Catalysed by uridine kinase: APT62_05895.
  Uridine => UMP. GTP + Uridine <=> GDP + UMP (R00968, EC 2.7.1.48). Catalysed by uridine kinase: APT62_05895.
  CMP => Cytidine. CMP + H2O <=> Cytidine + Orthophosphate (R00511, EC 3.1.3.5). Catalysed by 2',3'-cyclic-nucleotide 2'-phosphodiesterase / 3'-nucleotidase / 5'-nucleotidase: APT62_01355.
  Cytidine => CMP. ATP + Cytidine <=> ADP + CMP (R00513, EC 2.7.1.48). Catalysed by uridine kinase: APT62_05895.
  CMP <=> CDP. ATP + CMP <=> ADP + CDP (R00512, EC 2.7.4.25). Catalysed by CMP/dCMP kinase: APT62_06345.
  Cytidine => CMP. GTP + Cytidine <=> GDP + CMP (R00517, EC 2.7.1.48). Catalysed by uridine kinase: APT62_05895.
  dUMP => dUDP. ATP + dUMP <=> ADP + dUDP (R02098, EC 2.7.4.9). Catalysed by dTMP kinase: APT62_08860.
  dUMP => Deoxyuridine. dUMP + H2O <=> Deoxyuridine + Orthophosphate (R02102, EC 3.1.3.5). Catalysed by 2',3'-cyclic-nucleotide 2'-phosphodiesterase / 3'-nucleotidase / 5'-nucleotidase: APT62_01355.
  Deoxyuridine => dUMP. ATP + Deoxyuridine <=> ADP + dUMP (R02099, EC 2.7.1.21). Catalysed by thymidine kinase: APT62_04585.
  dCMP => Deoxycytidine. dCMP + H2O <=> Deoxycytidine + Orthophosphate (R01664, EC 3.1.3.5). Catalysed by 2',3'-cyclic-nucleotide 2'-phosphodiesterase / 3'-nucleotidase / 5'-nucleotidase: APT62_01355.
  dCMP <=> dCDP. ATP + dCMP <=> ADP + dCDP (R01665, EC 2.7.4.25). Catalysed by CMP/dCMP kinase: APT62_06345.
  dCTP => dUTP. dCTP + H2O <=> dUTP + Ammonia (R02325, EC 3.5.4.13). Catalysed by dCTP deaminase: APT62_04680.
  dTMP => Thymidine. dTMP + H2O <=> Thymidine + Orthophosphate (R01569, EC 3.1.3.5). Catalysed by 2',3'-cyclic-nucleotide 2'-phosphodiesterase / 3'-nucleotidase / 5'-nucleotidase: APT62_01355.
  Thymidine => dTMP. ATP + Thymidine <=> ADP + dTMP (R01567, EC 2.7.1.21). Catalysed by thymidine kinase: APT62_04585.
  Adenosine <=> Adenine. Adenosine + Orthophosphate <=> Adenine + alpha-D-Ribose 1-phosphate (R01561, EC 2.4.2.1). Catalysed by purine-nucleoside/S-methyl-5'-thioadenosine phosphorylase / adenosine deaminase: APT62_09240.
  Xanthine => Xanthosine 5'-phosphate. Xanthosine 5'-phosphate + Diphosphate <=> Xanthine + 5-Phospho-alpha-D-ribose 1-diphosphate (R02142, EC 2.4.2.22, 2.4.2.8). Catalysed by hypoxanthine phosphoribosyltransferase: APT62_08360; xanthine phosphoribosyltransferase: APT62_09175.
  Xanthosine 5'-phosphate => Xanthosine. Xanthosine 5'-phosphate + H2O <=> Xanthosine + Orthophosphate (R02719, EC 3.1.3.5). Catalysed by 2',3'-cyclic-nucleotide 2'-phosphodiesterase / 3'-nucleotidase / 5'-nucleotidase: APT62_01355.
  ATP => dATP. ATP + Formate <=> dATP + CO2 + H2O (R11634, EC 1.1.98.6). Catalysed by ribonucleoside-triphosphate reductase (formate): APT62_09375.
  GTP => dGTP. GTP + Formate <=> dGTP + CO2 + H2O (R11633, EC 1.1.98.6). Catalysed by ribonucleoside-triphosphate reductase (formate): APT62_09375.
  UTP => dUTP. UTP + Formate <=> dUTP + CO2 + H2O (R11635, EC 1.1.98.6). Catalysed by ribonucleoside-triphosphate reductase (formate): APT62_09375.
  CTP => dCTP. CTP + Formate <=> dCTP + CO2 + H2O (R11636, EC 1.1.98.6). Catalysed by ribonucleoside-triphosphate reductase (formate): APT62_09375.
  XTP => Xanthosine 5'-phosphate. XTP + H2O <=> Xanthosine 5'-phosphate + Diphosphate (R02720, EC 3.6.1.66). Catalysed by XTP/dITP diphosphohydrolase: APT62_04145.
  dIDP <=> dITP. ATP + dIDP <=> ADP + dITP (R03530, EC 2.7.4.6). Catalysed by nucleoside-diphosphate kinase: APT62_06855.
  dITP => 2'-Deoxyinosine 5'-phosphate. dITP + H2O <=> 2'-Deoxyinosine 5'-phosphate + Diphosphate (R03531, EC 3.6.1.66). Catalysed by XTP/dITP diphosphohydrolase: APT62_04145.
  2'-Deoxyinosine 5'-phosphate => Deoxyinosine. 2'-Deoxyinosine 5'-phosphate + H2O <=> Deoxyinosine + Orthophosphate (R12958, EC 3.1.3.5). Catalysed by 2',3'-cyclic-nucleotide 2'-phosphodiesterase / 3'-nucleotidase / 5'-nucleotidase: APT62_01355.
  IDP <=> ITP. ATP + IDP <=> ADP + ITP (R00722, EC 2.7.4.6). Catalysed by nucleoside-diphosphate kinase: APT62_06855.
  dAMP <=> dADP. ATP + dAMP <=> ADP + dADP (R01547, EC 2.7.4.3). Catalysed by adenylate kinase: APT62_08175.
  dAMP => Deoxyadenosine. dAMP + H2O <=> Deoxyadenosine + Orthophosphate (R02088, EC 3.1.3.5). Catalysed by 2',3'-cyclic-nucleotide 2'-phosphodiesterase / 3'-nucleotidase / 5'-nucleotidase: APT62_01355.

## Modules complete in this genome
  Adenine ribonucleotide biosynthesis, IMP => ADP,ATP (M00049)
  Guanine ribonucleotide biosynthesis, IMP => GDP,GTP (M00050)
  Pyrimidine ribonucleotide biosynthesis, UMP => UDP/UTP,CDP/CTP (M00052)
  Deoxyribonucleotide biosynthesis, ADP/GDP/CDP/UDP => dATP/dGTP/dCTP/dUTP (M00053)
  Pyrimidine deoxyribonucleotide biosynthesis, UDP => dTTP (M00938)
